One carbon pool by folate in Lactobacillus delbrueckii subsp. delbrueckii DSM 20074 = JCM 1012
Subsystem of Lactobacillus delbrueckii subsp. delbrueckii DSM 20074 = JCM 1012 (Tjmoutinho/Lactobacillus), a genome-scale metabolic model of Lactobacillus delbrueckii subsp. delbrueckii DSM 20074 = JCM 1012. It holds 10 reactions and 6 genes.
The model file names no subsystems; reactions are grouped by the subsystem or pathway that their identifiers have in BiGG, VMH, KEGG or MetaCyc, so a group may be only a fragment of its pathway.

reaction | equation | compartment | EC | gene rule | PMID
5,10-methylenetetrahydrofolate:NADP+ oxidoreductase | NADP + 5-10-Methylenetetrahydrofolate <-> NADPH + 5-10-Methenyltetrahydrofolate | cytosol | 1.5.1.5 | 1423823_._4_._peg_._864 and 1423823_._4_._peg_._864 | -
5,10-Methenyltetrahydrofolate 5-hydrolase(decyclizing) | H2O + 5-10-Methenyltetrahydrofolate <-> H+ + 10-Formyltetrahydrofolate | cytosol | 3.5.4.9 | 1423823_._4_._peg_._493 or (1423823_._4_._peg_._864 and 1423823_._4_._peg_._864) | -
Formate:tetrahydrofolate ligase (ADP-forming) | ATP + Formate + Tetrahydrofolate <-> ADP + Phosphate + 10-Formyltetrahydrofolate | cytosol | 6.3.4.3 | 1423823_._4_._peg_._493 | -
rxn03005 | 2 H+ + Tetrahydrofolate + N-Formyl-GAR <-> H2O + 5-10-Methenyltetrahydrofolate + GAR | cytosol | 2.1.2.2 | 1423823_._4_._peg_._882 | -
S-Aminomethyldihydrolipoylprotein:(6S)-tetrahydrofolate aminomethyltransferase (ammonia-forming) | H2O + 5-10-Methenyltetrahydrofolate <-> H+ + 5-Formyltetrahydrofolate | cytosol | 2.1.2.10 | 1423823_._4_._peg_._882 | -
5-Formyltetrahydrofolate:L-glutamate N-formiminotransferase | L-Glutamate + 5-Formyltetrahydrofolate <-> H+ + Tetrahydrofolate + N-Formyl-L-glutamate | cytosol | 2.1.2.5 | 1423823_._4_._peg_._851 | -
5,6,7,8-Tetrahydrofolate:NADP+ oxidoreductase | NADP + Tetrahydrofolate <-> NADPH + H+ + Dihydrofolate | cytosol | 1.5.1.3 | 1423823_._4_._peg_._305 | -
Dihydrofolate:NADP+ oxidoreductase | NADP + Dihydrofolate <-> NADPH + H+ + Folate | cytosol | 1.5.1.3 | 1423823_._4_._peg_._305 | -
5-Formyltetrahydrofolate cyclo-ligase (ADP-forming) | ATP + 5-Formyltetrahydrofolate -> ADP + Phosphate + 5-10-Methenyltetrahydrofolate | cytosol | 6.3.3.2 | 1423823_._4_._peg_._928 | -
5-methyltetrahydrofolate:NADP+ oxidoreductase | NADPH + H+ + 5-10-Methylenetetrahydrofolate -> NADP + 5-Methyltetrahydrofolate | cytosol | 1.5.1.20 | - | -

Genes: 1423823_._4_._peg_._864, 1423823_._4_._peg_._851, 1423823_._4_._peg_._493, 1423823_._4_._peg_._928, 1423823_._4_._peg_._882, 1423823_._4_._peg_._305